2702.517 (emmamglass/bacterialvaginosis_interactions): Pyruvate metabolism
Organism: Gardnerella vaginalis
4 reactions and 4 genes.
The model file names no subsystems; reactions are grouped by the subsystem or pathway that their identifiers have in BiGG, VMH, KEGG or MetaCyc, so a group may be only a fragment of its pathway.
Identifiers like hde:HDEF_2129 are KEGG genes, often of other species, which seem to stand in for this genome's matching genes.

1. Glyoxalase Ii (rxn33079_c), EC 3.1.2.6
   (R)-S-Lactoylglutathione + H2O <-> GSH + D-Lactate + H+  (cytosol)
   Genes: hde:HDEF_2129

2. Pyruvate Formate Lyase (rxn34258_c), EC 2.3.1.54
   CoA + Pyruvate <-> Formate + Acetyl-CoA  (cytosol)
   Genes: gva:HMPREF0424_0886

3. NTP:pyruvate O2-phosphotransferase (rxn01667_c), EC 2.7.1.40
   NTP + Pyruvate <-> NDP + Phosphoenolpyruvate + H+  (cytosol)
   Genes: gva:HMPREF0424_0607

4. Phosphoenolpyruvate Carboxylase (rxn32421_c), EC 4.1.1.31
   H2O + CO2 + Phosphoenolpyruvate <-> Phosphate + Oxaloacetate + H+  (cytosol)
   Genes: gva:HMPREF0424_0018